# Metabolic pathways - Terrisporobacter glycolicus (part 1 of 5)
KEGG pathway tgc01100
Organism: Terrisporobacter glycolicus (Prokaryotes > Bacteria > Clostridia > Terrisporobacter)
Genes are placed on KEGG's reference pathway by orthology. The organism may not use every step.
Only part of this genome's gene assignments is listed here.
Class: Pathway map

Fatty acid biosynthesis, elongation (module M00083, complete in this genome):
Step 1: Acetyl-[acyl-carrier protein] + Malonyl-[acyl-carrier protein] <=> Acetoacetyl-[acp]. Acetyl-[acyl-carrier protein] + Malonyl-[acyl-carrier protein] <=> Acetoacetyl-[acp] + CO2 + Acyl-carrier protein (R04355, EC 2.3.1.179). Catalysed by 3-oxoacyl-[acyl-carrier-protein] synthase II: fabF (L0P85_01830).
Step 2: Acetoacetyl-[acp] <=> (3R)-3-Hydroxybutanoyl-[acyl-carrier protein]. (3R)-3-Hydroxybutanoyl-[acyl-carrier protein] + NADP+ <=> Acetoacetyl-[acp] + NADPH + H+ (R04533, EC 1.1.1.100). Catalysed by 3-oxoacyl-[acyl-carrier protein] reductase: fabG (L0P85_01825), fabG (L0P85_09905), L0P85_15495.
Step 3: (3R)-3-Hydroxybutanoyl-[acyl-carrier protein] <=> But-2-enoyl-[acyl-carrier protein]. (3R)-3-Hydroxybutanoyl-[acyl-carrier protein] <=> But-2-enoyl-[acyl-carrier protein] + H2O (R04428, EC 4.2.1.59). Catalysed by 3-hydroxyacyl-[acyl-carrier-protein] dehydratase: fabZ (L0P85_01840).
Step 4: But-2-enoyl-[acyl-carrier protein] <=> Butyryl-[acp]. Butyryl-[acp] + NAD+ <=> But-2-enoyl-[acyl-carrier protein] + NADH + H+ (R04429, EC 1.3.1.9). Catalysed by enoyl-[acyl-carrier protein] reductase / trans-2-enoyl-CoA reductase (NAD+): L0P85_15470; enoyl-[acyl-carrier protein] reductase II: fabK (L0P85_01815).
Step 5: Butyryl-[acp] + Malonyl-[acyl-carrier protein] <=> 3-Oxohexanoyl-[acp]. Butyryl-[acp] + Malonyl-[acyl-carrier protein] <=> 3-Oxohexanoyl-[acp] + CO2 + Acyl-carrier protein (R04952, EC 2.3.1.179). Catalysed by 3-oxoacyl-[acyl-carrier-protein] synthase II: fabF.
Step 6: 3-Oxohexanoyl-[acp] <=> (3R)-3-Hydroxyhexanoyl-[acyl-carrier protein]. (3R)-3-Hydroxyhexanoyl-[acyl-carrier protein] + NADP+ <=> 3-Oxohexanoyl-[acp] + NADPH + H+ (R04953, EC 1.1.1.100). Catalysed by 3-oxoacyl-[acyl-carrier protein] reductase: fabG, L0P85_15495.
Step 7: (3R)-3-Hydroxyhexanoyl-[acyl-carrier protein] <=> trans-Hex-2-enoyl-[acp]. (3R)-3-Hydroxyhexanoyl-[acyl-carrier protein] <=> trans-Hex-2-enoyl-[acp] + H2O (R04954, EC 4.2.1.59). Catalysed by 3-hydroxyacyl-[acyl-carrier-protein] dehydratase: fabZ.
Step 8: trans-Hex-2-enoyl-[acp] <=> Hexanoyl-[acp]. Hexanoyl-[acp] + NAD+ <=> trans-Hex-2-enoyl-[acp] + NADH + H+ (R04955, EC 1.3.1.9). Catalysed by enoyl-[acyl-carrier protein] reductase / trans-2-enoyl-CoA reductase (NAD+): L0P85_15470; enoyl-[acyl-carrier protein] reductase II: fabK.
Step 9: Hexanoyl-[acp] + Malonyl-[acyl-carrier protein] <=> 3-Oxooctanoyl-[acp]. Hexanoyl-[acp] + Malonyl-[acyl-carrier protein] <=> 3-Oxooctanoyl-[acp] + CO2 + Acyl-carrier protein (R04957, EC 2.3.1.179). Catalysed by 3-oxoacyl-[acyl-carrier-protein] synthase II: fabF.
Step 10: 3-Oxooctanoyl-[acp] <=> (3R)-3-Hydroxyoctanoyl-[acyl-carrier protein]. (3R)-3-Hydroxyoctanoyl-[acyl-carrier protein] + NADP+ <=> 3-Oxooctanoyl-[acp] + NADPH + H+ (R04536, EC 1.1.1.100). Catalysed by 3-oxoacyl-[acyl-carrier protein] reductase: fabG, L0P85_15495.
Step 11: (3R)-3-Hydroxyoctanoyl-[acyl-carrier protein] <=> trans-Oct-2-enoyl-[acp]. (3R)-3-Hydroxyoctanoyl-[acyl-carrier protein] <=> trans-Oct-2-enoyl-[acp] + H2O (R04537, EC 4.2.1.59). Catalysed by 3-hydroxyacyl-[acyl-carrier-protein] dehydratase: fabZ.
Step 12: trans-Oct-2-enoyl-[acp] <=> Octanoyl-[acp]. Octanoyl-[acp] + NAD+ <=> trans-Oct-2-enoyl-[acp] + NADH + H+ (R04958, EC 1.3.1.9). Catalysed by enoyl-[acyl-carrier protein] reductase / trans-2-enoyl-CoA reductase (NAD+): L0P85_15470; enoyl-[acyl-carrier protein] reductase II: fabK.
Step 13: Octanoyl-[acp] + Malonyl-[acyl-carrier protein] <=> 3-Oxodecanoyl-[acp]. Octanoyl-[acp] + Malonyl-[acyl-carrier protein] <=> 3-Oxodecanoyl-[acp] + CO2 + Acyl-carrier protein (R04960, EC 2.3.1.179). Catalysed by 3-oxoacyl-[acyl-carrier-protein] synthase II: fabF.
Step 14: 3-Oxodecanoyl-[acp] <=> (3R)-3-Hydroxydecanoyl-[acyl-carrier protein]. (3R)-3-Hydroxydecanoyl-[acyl-carrier protein] + NADP+ <=> 3-Oxodecanoyl-[acp] + NADPH (R04534, EC 1.1.1.100). Catalysed by 3-oxoacyl-[acyl-carrier protein] reductase: fabG, L0P85_15495.
Step 15: (3R)-3-Hydroxydecanoyl-[acyl-carrier protein] <=> trans-Dec-2-enoyl-[acp]. (3R)-3-Hydroxydecanoyl-[acyl-carrier protein] <=> trans-Dec-2-enoyl-[acp] + H2O (R04535, EC 4.2.1.59). Catalysed by 3-hydroxyacyl-[acyl-carrier-protein] dehydratase: fabZ.
Step 16: trans-Dec-2-enoyl-[acp] <=> Decanoyl-[acp]. Decanoyl-[acp] + NAD+ <=> trans-Dec-2-enoyl-[acp] + NADH + H+ (R04961, EC 1.3.1.9). Catalysed by enoyl-[acyl-carrier protein] reductase / trans-2-enoyl-CoA reductase (NAD+): L0P85_15470; enoyl-[acyl-carrier protein] reductase II: fabK.
Step 17: Decanoyl-[acp] + Malonyl-[acyl-carrier protein] <=> 3-Oxododecanoyl-[acp]. Decanoyl-[acp] + Malonyl-[acyl-carrier protein] <=> 3-Oxododecanoyl-[acp] + CO2 + Acyl-carrier protein (R04963, EC 2.3.1.179). Catalysed by 3-oxoacyl-[acyl-carrier-protein] synthase II: fabF.
Step 18: 3-Oxododecanoyl-[acp] <=> (3R)-3-Hydroxydodecanoyl-[acyl-carrier protein]. (3R)-3-Hydroxydodecanoyl-[acyl-carrier protein] + NADP+ <=> 3-Oxododecanoyl-[acp] + NADPH + H+ (R04964, EC 1.1.1.100). Catalysed by 3-oxoacyl-[acyl-carrier protein] reductase: fabG, L0P85_15495.
Step 19: (3R)-3-Hydroxydodecanoyl-[acyl-carrier protein] <=> trans-Dodec-2-enoyl-[acp]. (3R)-3-Hydroxydodecanoyl-[acyl-carrier protein] <=> trans-Dodec-2-enoyl-[acp] + H2O (R04965, EC 4.2.1.59). Catalysed by 3-hydroxyacyl-[acyl-carrier-protein] dehydratase: fabZ.
Step 20: trans-Dodec-2-enoyl-[acp] <=> Dodecanoyl-[acyl-carrier protein]. Dodecanoyl-[acyl-carrier protein] + NAD+ <=> trans-Dodec-2-enoyl-[acp] + NADH + H+ (R04724, EC 1.3.1.9). Catalysed by enoyl-[acyl-carrier protein] reductase / trans-2-enoyl-CoA reductase (NAD+): L0P85_15470; enoyl-[acyl-carrier protein] reductase II: fabK.
Step 21: Dodecanoyl-[acyl-carrier protein] + Malonyl-[acyl-carrier protein] <=> 3-Oxotetradecanoyl-[acp]. Dodecanoyl-[acyl-carrier protein] + Malonyl-[acyl-carrier protein] <=> 3-Oxotetradecanoyl-[acp] + CO2 + Acyl-carrier protein (R04726, EC 2.3.1.179). Catalysed by 3-oxoacyl-[acyl-carrier-protein] synthase II: fabF.
Step 22: 3-Oxotetradecanoyl-[acp] <=> (3R)-3-Hydroxytetradecanoyl-[acyl-carrier protein]. (3R)-3-Hydroxytetradecanoyl-[acyl-carrier protein] + NADP+ <=> 3-Oxotetradecanoyl-[acp] + NADPH + H+ (R04566, EC 1.1.1.100). Catalysed by 3-oxoacyl-[acyl-carrier protein] reductase: fabG, L0P85_15495.
Step 23: (3R)-3-Hydroxytetradecanoyl-[acyl-carrier protein] <=> trans-Tetradec-2-enoyl-[acp]. (3R)-3-Hydroxytetradecanoyl-[acyl-carrier protein] <=> trans-Tetradec-2-enoyl-[acp] + H2O (R04568, EC 4.2.1.59). Catalysed by 3-hydroxyacyl-[acyl-carrier-protein] dehydratase: fabZ.
Step 24: trans-Tetradec-2-enoyl-[acp] <=> Tetradecanoyl-[acp]. Tetradecanoyl-[acp] + NAD+ <=> trans-Tetradec-2-enoyl-[acp] + NADH + H+ (R04966, EC 1.3.1.9). Catalysed by enoyl-[acyl-carrier protein] reductase / trans-2-enoyl-CoA reductase (NAD+): L0P85_15470; enoyl-[acyl-carrier protein] reductase II: fabK.
Step 25: Tetradecanoyl-[acp] + Malonyl-[acyl-carrier protein] <=> 3-Oxohexadecanoyl-[acp]. Tetradecanoyl-[acp] + Malonyl-[acyl-carrier protein] <=> 3-Oxohexadecanoyl-[acp] + CO2 + Acyl-carrier protein (R04968, EC 2.3.1.179). Catalysed by 3-oxoacyl-[acyl-carrier-protein] synthase II: fabF.
Step 26: 3-Oxohexadecanoyl-[acp] <=> (3R)-3-Hydroxypalmitoyl-[acyl-carrier protein]. (3R)-3-Hydroxypalmitoyl-[acyl-carrier protein] + NADP+ <=> 3-Oxohexadecanoyl-[acp] + NADPH + H+ (R04543, EC 1.1.1.100). Catalysed by 3-oxoacyl-[acyl-carrier protein] reductase: fabG, L0P85_15495.
Step 27: (3R)-3-Hydroxypalmitoyl-[acyl-carrier protein] <=> trans-Hexadec-2-enoyl-[acp]. (3R)-3-Hydroxypalmitoyl-[acyl-carrier protein] <=> trans-Hexadec-2-enoyl-[acp] + H2O (R04544, EC 4.2.1.59). Catalysed by 3-hydroxyacyl-[acyl-carrier-protein] dehydratase: fabZ.
Step 28: trans-Hexadec-2-enoyl-[acp] <=> Hexadecanoyl-[acp]. Hexadecanoyl-[acp] + NAD+ <=> trans-Hexadec-2-enoyl-[acp] + NADH + H+ (R04969, EC 1.3.1.9). Catalysed by enoyl-[acyl-carrier protein] reductase / trans-2-enoyl-CoA reductase (NAD+): L0P85_15470; enoyl-[acyl-carrier protein] reductase II: fabK.

Histidine biosynthesis, PRPP => histidine (module M00026, complete in this genome):
Step 1: 5-Phospho-alpha-D-ribose 1-diphosphate <=> 1-(5-Phospho-D-ribosyl)-ATP. 1-(5-Phospho-D-ribosyl)-ATP + Diphosphate <=> ATP + 5-Phospho-alpha-D-ribose 1-diphosphate (R01071, EC 2.4.2.17). Catalysed by ATP phosphoribosyltransferase: hisG (L0P85_10705); ATP phosphoribosyltransferase regulatory subunit: L0P85_10710.
Step 2: 1-(5-Phospho-D-ribosyl)-ATP <=> Phosphoribosyl-AMP. 1-(5-Phospho-D-ribosyl)-ATP + H2O <=> Phosphoribosyl-AMP + Diphosphate (R04035, EC 3.6.1.31). Catalysed by phosphoribosyl-AMP cyclohydrolase / phosphoribosyl-ATP pyrophosphohydrolase: hisIE (L0P85_10675).
Step 3: Phosphoribosyl-AMP <=> 5-(5-Phospho-D-ribosylaminoformimino)-1-(5-phosphoribosyl)-imidazole-4-carboxamide. Phosphoribosyl-AMP + H2O <=> 5-(5-Phospho-D-ribosylaminoformimino)-1-(5-phosphoribosyl)-imidazole-4-carboxamide (R04037, EC 3.5.4.19). Catalysed by phosphoribosyl-AMP cyclohydrolase / phosphoribosyl-ATP pyrophosphohydrolase: hisIE.
Step 4: 5-(5-Phospho-D-ribosylaminoformimino)-1-(5-phosphoribosyl)-imidazole-4-carboxamide <=> N-(5'-Phospho-D-1'-ribulosylformimino)-5-amino-1-(5''-phospho-D-ribosyl)-4-imidazolecarboxamide (R04640, EC 5.3.1.16). Catalysed by phosphoribosylformimino-5-aminoimidazole carboxamide ribotide isomerase: hisA (L0P85_10685).
Step 5: N-(5'-Phospho-D-1'-ribulosylformimino)-5-amino-1-(5''-phospho-D-ribosyl)-4-imidazolecarboxamide <=> D-erythro-1-(Imidazol-4-yl)glycerol 3-phosphate. N-(5'-Phospho-D-1'-ribulosylformimino)-5-amino-1-(5''-phospho-D-ribosyl)-4-imidazolecarboxamide + L-Glutamine <=> D-erythro-1-(Imidazol-4-yl)glycerol 3-phosphate + 1-(5'-Phosphoribosyl)-5-amino-4-imidazolecarboxamide + L-Glutamate (R04558, EC 4.3.2.10). Catalysed by imidazole glycerol-phosphate synthase subunit HisF: hisF (L0P85_10680); imidazole glycerol-phosphate synthase subunit HisH: hisH (L0P85_10690).
Step 6: D-erythro-1-(Imidazol-4-yl)glycerol 3-phosphate <=> 3-(Imidazol-4-yl)-2-oxopropyl phosphate. D-erythro-1-(Imidazol-4-yl)glycerol 3-phosphate <=> 3-(Imidazol-4-yl)-2-oxopropyl phosphate + H2O (R03457, EC 4.2.1.19). Catalysed by imidazoleglycerol-phosphate dehydratase: hisB (L0P85_10695).
Step 7: 3-(Imidazol-4-yl)-2-oxopropyl phosphate <=> L-Histidinol phosphate. L-Histidinol phosphate + 2-Oxoglutarate <=> 3-(Imidazol-4-yl)-2-oxopropyl phosphate + L-Glutamate (R03243, EC 2.6.1.9). Catalysed by histidinol-phosphate aminotransferase: hisC (L0P85_10700).
Step 8: L-Histidinol phosphate <=> L-Histidinol. L-Histidinol phosphate + H2O <=> L-Histidinol + Orthophosphate (R03013, EC 3.1.3.15). Catalysed by histidinol-phosphatase (PHP family): L0P85_02705, L0P85_03585, L0P85_15035.
Step 9: L-Histidinol <=> L-Histidinal. L-Histidinol + NAD+ <=> L-Histidinal + NADH + H+ (R03012, EC 1.1.1.23). Catalysed by histidinol dehydrogenase: hisD (L0P85_07515).
Step 10: L-Histidinal <=> L-Histidine. L-Histidinal + H2O + NAD+ <=> L-Histidine + NADH + H+ (R01163, EC 1.1.1.23). Catalysed by histidinol dehydrogenase: hisD.

Lysine biosynthesis, DAP aminotransferase pathway, aspartate => lysine (module M00527, complete in this genome):
Step 1: L-Aspartate <=> 4-Phospho-L-aspartate. ATP + L-Aspartate <=> ADP + 4-Phospho-L-aspartate (R00480, EC 2.7.2.4). Catalysed by aspartate kinase: L0P85_09990, dapG (L0P85_12435).
Step 2: 4-Phospho-L-aspartate <=> L-Aspartate 4-semialdehyde. L-Aspartate 4-semialdehyde + Orthophosphate + NADP+ <=> 4-Phospho-L-aspartate + NADPH + H+ (R02291, EC 1.2.1.11). Catalysed by aspartate-semialdehyde dehydrogenase: L0P85_01095.
Step 3: L-Aspartate 4-semialdehyde <=> (2S,4S)-4-Hydroxy-2,3,4,5-tetrahydrodipicolinate. L-Aspartate 4-semialdehyde + Pyruvate <=> (2S,4S)-4-Hydroxy-2,3,4,5-tetrahydrodipicolinate + H2O (R10147, EC 4.3.3.7). Catalysed by 4-hydroxy-tetrahydrodipicolinate synthase: dapA (L0P85_01090).
Step 4: (2S,4S)-4-Hydroxy-2,3,4,5-tetrahydrodipicolinate <=> 2,3,4,5-Tetrahydrodipicolinate. 2,3,4,5-Tetrahydrodipicolinate + NAD+ + H2O <=> (2S,4S)-4-Hydroxy-2,3,4,5-tetrahydrodipicolinate + NADH + H+ (R04198, EC 1.17.1.8). Catalysed by 4-hydroxy-tetrahydrodipicolinate reductase: dapB (L0P85_01085), dapB (L0P85_11695). Alternatively: 2,3,4,5-Tetrahydrodipicolinate + NADP+ + H2O <=> (2S,4S)-4-Hydroxy-2,3,4,5-tetrahydrodipicolinate + NADPH + H+ (R04199, EC 1.17.1.8). Catalysed by 4-hydroxy-tetrahydrodipicolinate reductase: dapB.
Step 5: 2,3,4,5-Tetrahydrodipicolinate <=> LL-2,6-Diaminoheptanedioate. LL-2,6-Diaminoheptanedioate + 2-Oxoglutarate <=> 2,3,4,5-Tetrahydrodipicolinate + L-Glutamate + H2O (R07613, EC 2.6.1.83). Catalysed by LL-diaminopimelate aminotransferase: L0P85_01980.
Step 6: LL-2,6-Diaminoheptanedioate <=> meso-2,6-Diaminoheptanedioate (R02735, EC 5.1.1.7). Catalysed by diaminopimelate epimerase: dapF (L0P85_13375).
Step 7: meso-2,6-Diaminoheptanedioate <=> L-Lysine. meso-2,6-Diaminoheptanedioate <=> L-Lysine + CO2 (R00451, EC 4.1.1.20). Catalysed by diaminopimelate decarboxylase: L0P85_07380, lysA (L0P85_09985).

Reductive acetyl-CoA pathway (Wood-Ljungdahl pathway) (module M00377, complete in this genome):
Step 1: CO2 <=> CO. CO + H2O + 2 Oxidized ferredoxin <=> CO2 + 2 Reduced ferredoxin + 2 H+ (R07157, EC 1.2.7.4). Catalysed by anaerobic carbon-monoxide dehydrogenase iron sulfur subunit: L0P85_04970; anaerobic carbon-monoxide dehydrogenase catalytic subunit: cooS (L0P85_04965), cooS (L0P85_16925).
Step 2: From the substrate of step 1: CO2 <=> Formate. CO2 + Hydrogen <=> Formate (R12754, EC 1.17.98.5). Catalysed by formate dehydrogenase (hydrogenase) / hydrogen-dependent carbon dioxide reductase: fdhF (L0P85_00630).
Step 3: Formate + Tetrahydrofolate <=> 10-Formyltetrahydrofolate. Tetrahydrofolate + Formate + ATP <=> ADP + Orthophosphate + 10-Formyltetrahydrofolate (R00943, EC 6.3.4.3). Catalysed by formate--tetrahydrofolate ligase: L0P85_16360, L0P85_16915.
Step 4: 10-Formyltetrahydrofolate <=> 5,10-Methenyltetrahydrofolate. 5,10-Methenyltetrahydrofolate + H2O <=> 10-Formyltetrahydrofolate + H+ (R01655, EC 3.5.4.9). Catalysed by methylenetetrahydrofolate dehydrogenase (NADP+) / methenyltetrahydrofolate cyclohydrolase: L0P85_16440, L0P85_16905; methenyltetrahydrofolate cyclohydrolase: L0P85_09015, L0P85_15085, L0P85_16910.
Step 5: 5,10-Methenyltetrahydrofolate <=> 5,10-Methylenetetrahydrofolate. 5,10-Methylenetetrahydrofolate + NADP+ <=> 5,10-Methenyltetrahydrofolate + NADPH (R01220, EC 1.5.1.5). Catalysed by methylenetetrahydrofolate dehydrogenase (NADP+) / methenyltetrahydrofolate cyclohydrolase: L0P85_16440, L0P85_16905.
Step 6: 5,10-Methylenetetrahydrofolate <=> 5-Methyltetrahydrofolate. 5-Methyltetrahydrofolate + NAD+ <=> 5,10-Methylenetetrahydrofolate + NADH + H+ (R07168, EC 1.5.1.54). Catalysed by methylenetetrahydrofolate reductase (NADH): L0P85_16895.
Step 7: CO + 5-Methyltetrahydrofolate => Tetrahydrofolate + Acetyl-CoA. 5-Methyltetrahydrofolate + Co(I) corrinoid protein + H+ <=> Methyl-Co(III) corrinoid protein + Tetrahydrofolate (R02289, EC 2.1.1.258). Catalysed by 5-methyltetrahydrofolate corrinoid/iron sulfur protein methyltransferase: acsE (L0P85_16870). Then: Acetyl-CoA + Co(I) corrinoid protein + H+ <=> CO + Methyl-Co(III) corrinoid protein + CoA (R08433, EC 2.3.1.169). Catalysed by acetyl-CoA synthase: acsB (L0P85_16865). Alternatively: Tetrahydrofolate + Acetyl-CoA <=> 5-Methyltetrahydrofolate + CoA + CO (R10243, EC 2.1.1.258, 2.3.1.169). Catalysed by acetyl-CoA decarbonylase/synthase, CODH/ACS complex subunit delta: acsD (L0P85_16880); acetyl-CoA decarbonylase/synthase, CODH/ACS complex subunit gamma: acsC (L0P85_16875); acetyl-CoA synthase: acsB; 5-methyltetrahydrofolate corrinoid/iron sulfur protein methyltransferase: acsE.

UDP-MurNAc biosynthesis, Fru-6P => UDP-MurNAc (module M00995, complete in this genome):
Step 1: D-Fructose 6-phosphate <=> D-Glucosamine 6-phosphate. L-Glutamine + D-Fructose 6-phosphate <=> L-Glutamate + D-Glucosamine 6-phosphate (R00768, EC 2.6.1.16). Catalysed by glutamine---fructose-6-phosphate transaminase (isomerizing): glmS (L0P85_02665), glmS (L0P85_17700).
Step 2: D-Glucosamine 6-phosphate <=> alpha-D-Glucosamine 1-phosphate. alpha-D-Glucosamine 1-phosphate <=> D-Glucosamine 6-phosphate (R02060, EC 5.4.2.10). Catalysed by phosphoglucosamine mutase: glmM (L0P85_17705).
Step 3: alpha-D-Glucosamine 1-phosphate <=> N-Acetyl-alpha-D-glucosamine 1-phosphate. Acetyl-CoA + alpha-D-Glucosamine 1-phosphate <=> CoA + N-Acetyl-alpha-D-glucosamine 1-phosphate (R05332, EC 2.3.1.157). Catalysed by bifunctional UDP-N-acetylglucosamine pyrophosphorylase / glucosamine-1-phosphate N-acetyltransferase: glmU (L0P85_00215).
Step 4: N-Acetyl-alpha-D-glucosamine 1-phosphate <=> UDP-N-acetyl-alpha-D-glucosamine. UTP + N-Acetyl-alpha-D-glucosamine 1-phosphate <=> Diphosphate + UDP-N-acetyl-alpha-D-glucosamine (R00416, EC 2.7.7.23). Catalysed by bifunctional UDP-N-acetylglucosamine pyrophosphorylase / glucosamine-1-phosphate N-acetyltransferase: glmU.
Step 5: UDP-N-acetyl-alpha-D-glucosamine <=> UDP-N-acetyl-3-(1-carboxyvinyl)-D-glucosamine. Phosphoenolpyruvate + UDP-N-acetyl-alpha-D-glucosamine <=> UDP-N-acetyl-3-(1-carboxyvinyl)-D-glucosamine + Orthophosphate (R00660, EC 2.5.1.7). Catalysed by UDP-N-acetylglucosamine 1-carboxyvinyltransferase: murA (L0P85_13585), murA (L0P85_17690).
Step 6: UDP-N-acetyl-3-(1-carboxyvinyl)-D-glucosamine <=> UDP-N-acetylmuramate. UDP-N-acetylmuramate + NAD+ <=> UDP-N-acetyl-3-(1-carboxyvinyl)-D-glucosamine + NADH + H+ (R03191, EC 1.3.1.98). Catalysed by UDP-N-acetylmuramate dehydrogenase: murB (L0P85_00635). Alternatively: UDP-N-acetylmuramate + NADP+ <=> UDP-N-acetyl-3-(1-carboxyvinyl)-D-glucosamine + NADPH + H+ (R03192, EC 1.3.1.98). Catalysed by UDP-N-acetylmuramate dehydrogenase: murB.

Pyrimidine degradation, uracil => beta-alanine, thymine => 3-aminoisobutanoate (module M00046, complete in this genome):
Step 1: Uracil <=> 5,6-Dihydrouracil. 5,6-Dihydrouracil + NAD+ <=> Uracil + NADH + H+ (R00977, EC 1.3.1.1). Catalysed by dihydropyrimidine dehydrogenase (NAD+) subunit PreT: L0P85_06195; dihydropyrimidine dehydrogenase (NAD+) subunit PreA: preA (L0P85_06200).
Step 2: 5,6-Dihydrouracil <=> 3-Ureidopropionate. 5,6-Dihydrouracil + H2O <=> 3-Ureidopropionate (R02269, EC 3.5.2.2). Catalysed by dihydropyrimidinase: hydA (L0P85_06175).
Step 3: 3-Ureidopropionate <=> beta-Alanine. 3-Ureidopropionate + H2O <=> beta-Alanine + CO2 + Ammonia (R00905, EC 3.5.1.6). Catalysed by beta-ureidopropionase / N-carbamoyl-L-amino-acid hydrolase: L0P85_06180.
Step 4: New starting compound: Thymine <=> (R)-5,6-Dihydrothymine. (R)-5,6-Dihydrothymine + NAD+ <=> Thymine + NADH + H+ (R11026, EC 1.3.1.1). Catalysed by dihydropyrimidine dehydrogenase (NAD+) subunit PreT: L0P85_06195; dihydropyrimidine dehydrogenase (NAD+) subunit PreA: preA.
Step 5: (R)-5,6-Dihydrothymine <=> (R)-3-Ureidoisobutyrate. (R)-5,6-Dihydrothymine + H2O <=> (R)-3-Ureidoisobutyrate (R03055, EC 3.5.2.2). Catalysed by dihydropyrimidinase: hydA.
Step 6: (R)-3-Ureidoisobutyrate <=> (R)-3-Amino-2-methylpropanoate. (R)-3-Ureidoisobutyrate + H2O <=> (R)-3-Amino-2-methylpropanoate + CO2 + Ammonia (R04666, EC 3.5.1.6). Catalysed by beta-ureidopropionase / N-carbamoyl-L-amino-acid hydrolase: L0P85_06180.

Threonine biosynthesis, aspartate => homoserine => threonine (module M00018, complete in this genome):
Step 1: L-Aspartate <=> 4-Phospho-L-aspartate. Reaction R00480 (L0P85_09990, dapG), as in step 1 of module M00527.
Step 2: 4-Phospho-L-aspartate <=> L-Aspartate 4-semialdehyde. Reaction R02291 (L0P85_01095), as in step 2 of module M00527.
Step 3: L-Aspartate 4-semialdehyde <=> L-Homoserine. L-Homoserine + NAD+ <=> L-Aspartate 4-semialdehyde + NADH + H+ (R01773, EC 1.1.1.3). Catalysed by homoserine dehydrogenase: L0P85_07505. Alternatively: L-Homoserine + NADP+ <=> L-Aspartate 4-semialdehyde + NADPH + H+ (R01775, EC 1.1.1.3). Catalysed by homoserine dehydrogenase: L0P85_07505.
Step 4: L-Homoserine <=> O-Phospho-L-homoserine. ATP + L-Homoserine <=> ADP + O-Phospho-L-homoserine (R01771, EC 2.7.1.39). Catalysed by homoserine kinase: thrB (L0P85_10235).
Step 5: O-Phospho-L-homoserine <=> L-Threonine. O-Phospho-L-homoserine + H2O <=> L-Threonine + Orthophosphate (R01466, EC 4.2.3.1). Catalysed by threonine synthase: thrC (L0P85_10230).

NAD biosynthesis, aspartate => quinolinate => NAD (module M00115, complete in this genome):
Step 1: L-Aspartate <=> Iminoaspartate. L-Aspartate + Oxygen <=> Iminoaspartate + Hydrogen peroxide (R00481, EC 1.4.3.16). Catalysed by L-aspartate oxidase: L0P85_02280.
Step 2: Iminoaspartate <=> Quinolinate. Quinolinate + 2 H2O + Orthophosphate <=> Iminoaspartate + Glycerone phosphate (R04292, EC 2.5.1.72). Catalysed by quinolinate synthase: nadA (L0P85_02285).
Step 3: Quinolinate <=> Nicotinate D-ribonucleotide. Nicotinate D-ribonucleotide + Diphosphate + CO2 <=> Quinolinate + 5-Phospho-alpha-D-ribose 1-diphosphate (R03348, EC 2.4.2.19). Catalysed by nicotinate-nucleotide pyrophosphorylase (carboxylating): nadC (L0P85_02275).
Step 4: Nicotinate D-ribonucleotide <=> Deamino-NAD+. ATP + Nicotinate D-ribonucleotide <=> Diphosphate + Deamino-NAD+ (R03005, EC 2.7.7.18). Catalysed by nicotinate-nucleotide adenylyltransferase: nadD (L0P85_14740).
Step 5: Deamino-NAD+ <=> NAD+. ATP + Deamino-NAD+ + Ammonia <=> AMP + Diphosphate + NAD+ (R00189, EC 6.3.1.5). Catalysed by NAD+ synthase: nadE (L0P85_16630).

Pentose phosphate pathway, non-oxidative phase, fructose-6P => ribose-5P (module M00007, complete in this genome):
Step 1: D-Fructose 6-phosphate + D-Glyceraldehyde 3-phosphate <=> D-Erythrose 4-phosphate + D-Xylulose 5-phosphate (R01067, EC 2.2.1.1). Catalysed by transketolase: L0P85_00440, L0P85_00445, L0P85_18150, L0P85_18155.
Step 2: D-Erythrose 4-phosphate + D-Fructose 6-phosphate <=> Sedoheptulose 7-phosphate + D-Glyceraldehyde 3-phosphate. Sedoheptulose 7-phosphate + D-Glyceraldehyde 3-phosphate <=> D-Erythrose 4-phosphate + D-Fructose 6-phosphate (R08575, EC 2.2.1.2). Catalysed by transaldolase: fsa (L0P85_06730), fsa (L0P85_18145).
Step 3: Sedoheptulose 7-phosphate + D-Glyceraldehyde 3-phosphate <=> D-Ribose 5-phosphate + D-Xylulose 5-phosphate (R01641, EC 2.2.1.1). Catalysed by transketolase: L0P85_00440, L0P85_00445, L0P85_18150, L0P85_18155.
Step 4: D-Xylulose 5-phosphate <=> D-Ribulose 5-phosphate. D-Ribulose 5-phosphate <=> D-Xylulose 5-phosphate (R01529, EC 5.1.3.1). Catalysed by ribulose-phosphate 3-epimerase: rpe (L0P85_13295).
Step 5: D-Ribulose 5-phosphate <=> D-Ribose 5-phosphate. D-Ribose 5-phosphate <=> D-Ribulose 5-phosphate (R01056, EC 5.3.1.6). Catalysed by ribose 5-phosphate isomerase B: rpiB (L0P85_00360).

Coenzyme A biosynthesis, pantothenate => CoA (module M00120, complete in this genome):
Step 1: Pantothenate <=> D-4'-Phosphopantothenate. ATP + Pantothenate <=> ADP + D-4'-Phosphopantothenate (R03018, EC 2.7.1.33). Catalysed by type III pantothenate kinase: L0P85_17970.
Step 2: D-4'-Phosphopantothenate <=> (R)-4'-Phosphopantothenoyl-L-cysteine. CTP + D-4'-Phosphopantothenate + L-Cysteine <=> CMP + Diphosphate + (R)-4'-Phosphopantothenoyl-L-cysteine (R04231, EC 6.3.2.5). Catalysed by phosphopantothenoylcysteine decarboxylase / phosphopantothenate---cysteine ligase: coaBC (L0P85_13355).
Step 3: (R)-4'-Phosphopantothenoyl-L-cysteine <=> Pantetheine 4'-phosphate. (R)-4'-Phosphopantothenoyl-L-cysteine <=> Pantetheine 4'-phosphate + CO2 (R03269, EC 4.1.1.36). Catalysed by phosphopantothenoylcysteine decarboxylase / phosphopantothenate---cysteine ligase: coaBC.
Step 4: Pantetheine 4'-phosphate <=> Dephospho-CoA. ATP + Pantetheine 4'-phosphate <=> Diphosphate + Dephospho-CoA (R03035, EC 2.7.7.3). Catalysed by pantetheine-phosphate adenylyltransferase: coaD (L0P85_13260).
Step 5: Dephospho-CoA <=> CoA. ATP + Dephospho-CoA <=> ADP + CoA (R00130, EC 2.7.1.24). Catalysed by dephospho-CoA kinase: coaE (L0P85_14970).

Polyamine biosynthesis, arginine => agmatine => putrescine => spermidine (module M00133, complete in this genome):
Step 1: L-Arginine <=> Agmatine. L-Arginine <=> Agmatine + CO2 (R00566, EC 4.1.1.19). Catalysed by arginine decarboxylase: L0P85_00005, L0P85_14665.
Step 2: Agmatine <=> Putrescine. Agmatine + H2O <=> Putrescine + Urea (R01157, EC 3.5.3.11). Catalysed by agmatinase: speB (L0P85_14650).
Step 3: New starting compound: S-Adenosyl-L-methionine <=> S-Adenosylmethioninamine. S-Adenosyl-L-methionine + H+ <=> S-Adenosylmethioninamine + CO2 (R00178, EC 4.1.1.50). Catalysed by S-adenosylmethionine decarboxylase: speD (L0P85_14660).
Step 4: S-Adenosylmethioninamine + Putrescine <=> Spermidine. S-Adenosylmethioninamine + Putrescine <=> 5'-Methylthioadenosine + Spermidine (R01920, EC 2.5.1.16). Catalysed by spermidine synthase: speE (L0P85_14655).

Fatty acid biosynthesis, initiation (module M00082, complete in this genome):
Step 1: Acetyl-CoA <=> Malonyl-CoA. ATP + Acetyl-CoA + HCO3- <=> ADP + Orthophosphate + Malonyl-CoA (R00742, EC 6.4.1.2). Catalysed by acetyl-CoA carboxylase, biotin carboxylase subunit: L0P85_01845, L0P85_13710; acetyl-CoA carboxylase carboxyl transferase subunit alpha: L0P85_01855; acetyl-CoA carboxylase carboxyl transferase subunit beta: accD (L0P85_01850); acetyl-CoA carboxylase biotin carboxyl carrier protein: accB (L0P85_01835), accB (L0P85_13715).
Step 2: Malonyl-CoA <=> Malonyl-[acyl-carrier protein]. Malonyl-CoA + Acyl-carrier protein <=> CoA + Malonyl-[acyl-carrier protein] (R01626, EC 2.3.1.39). Catalysed by [acyl-carrier-protein] S-malonyltransferase: fabD (L0P85_01820).
Step 3: From the substrate of step 1: Acetyl-CoA <=> Acetyl-[acyl-carrier protein]. Reaction R01624.
Step 4: Acetyl-[acyl-carrier protein] + Malonyl-[acyl-carrier protein] <=> Acetoacetyl-[acp]. Reaction R04355 (fabF), as in step 1 of module M00083.
- Alternative to steps 3-4: Acetyl-CoA + Malonyl-[acyl-carrier protein] <=> Acetoacetyl-[acp]. Acetyl-CoA + Malonyl-[acyl-carrier protein] <=> Acetoacetyl-[acp] + CoA + CO2 (R10707, EC 2.3.1.180). Catalysed by 3-oxoacyl-[acyl-carrier-protein] synthase III: L0P85_01805.

Pyruvate oxidation, pyruvate => acetyl-CoA (module M00307, complete in this genome):
Step 1: Pyruvate + Thiamin diphosphate => 2-(alpha-Hydroxyethyl)thiamine diphosphate. Pyruvate + Thiamin diphosphate <=> 2-(alpha-Hydroxyethyl)thiamine diphosphate + CO2 (R00014, EC 2.2.1.6). Catalysed by acetolactate synthase I/II/III large subunit: ilvB (L0P85_04210).
Step 2: 2-(alpha-Hydroxyethyl)thiamine diphosphate + Enzyme N6-(lipoyl)lysine => [Dihydrolipoyllysine-residue acetyltransferase] S-acetyldihydrolipoyllysine + Thiamin diphosphate. Reaction R03270.
Step 3: [Dihydrolipoyllysine-residue acetyltransferase] S-acetyldihydrolipoyllysine => Acetyl-CoA + Enzyme N6-(dihydrolipoyl)lysine. Reaction R02569.
- Alternative to steps 1-3: Pyruvate <=> Acetyl-CoA. Pyruvate + CoA + NAD+ <=> Acetyl-CoA + CO2 + NADH + H+ (R00209, EC 1.2.1.104). Catalysed by dihydrolipoyl dehydrogenase: lpdA (L0P85_16890). Alternatively: 2 Reduced ferredoxin + Acetyl-CoA + CO2 + 2 H+ <=> 2 Oxidized ferredoxin + Pyruvate + CoA (R01196, EC 1.2.7.1, 1.2.7.11). Catalysed by 2-oxoglutarate/2-oxoacid ferredoxin oxidoreductase subunit beta: L0P85_17715; pyruvate-ferredoxin/flavodoxin oxidoreductase: nifJ (L0P85_09865). Alternatively: Pyruvate + CoA + Oxidized flavodoxin <=> Acetyl-CoA + CO2 + Reduced flavodoxin (R10866, EC 1.2.8.1). Catalysed by pyruvate-ferredoxin/flavodoxin oxidoreductase: nifJ.
Step 4: Enzyme N6-(dihydrolipoyl)lysine <=> Enzyme N6-(lipoyl)lysine. Enzyme N6-(dihydrolipoyl)lysine + NAD+ <=> Enzyme N6-(lipoyl)lysine + NADH + H+ (R07618, EC 1.8.1.4). Catalysed by dihydrolipoyl dehydrogenase: lpdA.

Glycogen biosynthesis, glucose-1P => glycogen/starch (module M00854, complete in this genome):
Step 1: D-Glucose 1-phosphate <=> UDP-glucose. UTP + D-Glucose 1-phosphate <=> Diphosphate + UDP-glucose (R00289, EC 2.7.7.9). Catalysed by UTP--glucose-1-phosphate uridylyltransferase: galU (L0P85_00310), galU (L0P85_03965).
Step 2: UDP-glucose <=> Amylose. Reaction R00292.
Step 3: From the substrate of step 1: D-Glucose 1-phosphate <=> ADP-glucose. ATP + D-Glucose 1-phosphate <=> Diphosphate + ADP-glucose (R00948, EC 2.7.7.27). Catalysed by glucose-1-phosphate adenylyltransferase: glgD (L0P85_16195), L0P85_16200.
Step 4: ADP-glucose <=> Amylose. ADP-glucose + Amylose <=> ADP + Amylose (R02421, EC 2.4.1.21). Catalysed by starch synthase: glgA (L0P85_16190).
Step 5: Amylose <=> Starch (R02110, EC 2.4.1.18). Catalysed by 1,4-alpha-glucan branching enzyme: glgB (L0P85_16205).

Thiamine salvage pathway, HMP/HET => TMP (module M00899, complete in this genome):
Step 1: 5-(2-Hydroxyethyl)-4-methylthiazole <=> 4-Methyl-5-(2-phosphooxyethyl)thiazole. ATP + 5-(2-Hydroxyethyl)-4-methylthiazole <=> ADP + 4-Methyl-5-(2-phosphooxyethyl)thiazole (R04448, EC 2.7.1.50). Catalysed by hydroxyethylthiazole kinase: thiM (L0P85_10300).
Step 2: New starting compound: 4-Amino-5-hydroxymethyl-2-methylpyrimidine <=> 4-Amino-2-methyl-5-(phosphooxymethyl)pyrimidine. ATP + 4-Amino-5-hydroxymethyl-2-methylpyrimidine <=> ADP + 4-Amino-2-methyl-5-(phosphooxymethyl)pyrimidine (R03471, EC 2.7.1.49). Catalysed by hydroxymethylpyrimidine/phosphomethylpyrimidine kinase: thiD (L0P85_10305).
Step 3: 4-Amino-2-methyl-5-(phosphooxymethyl)pyrimidine <=> 4-Amino-5-hydroxymethyl-2-methylpyrimidine diphosphate. ATP + 4-Amino-2-methyl-5-(phosphooxymethyl)pyrimidine <=> ADP + 4-Amino-5-hydroxymethyl-2-methylpyrimidine diphosphate (R04509, EC 2.7.4.7). Catalysed by hydroxymethylpyrimidine/phosphomethylpyrimidine kinase: thiD.
Step 4: 4-Amino-5-hydroxymethyl-2-methylpyrimidine diphosphate + 4-Methyl-5-(2-phosphooxyethyl)thiazole <=> Thiamin monophosphate. 4-Amino-5-hydroxymethyl-2-methylpyrimidine diphosphate + 4-Methyl-5-(2-phosphooxyethyl)thiazole <=> Diphosphate + Thiamin monophosphate (R03223, EC 2.5.1.3). Catalysed by thiamine-phosphate pyrophosphorylase: thiE (L0P85_10285).

Tyrosine biosynthesis, chorismate => HPP => tyrosine (module M00025, complete in this genome):
Step 1: Chorismate <=> Prephenate (R01715, EC 5.4.99.5). Catalysed by chorismate mutase / prephenate dehydratase: pheA (L0P85_11725).
Step 2: Prephenate <=> 3-(4-Hydroxyphenyl)pyruvate. Prephenate + NAD+ <=> 3-(4-Hydroxyphenyl)pyruvate + CO2 + NADH + H+ (R01728, EC 1.3.1.12). Catalysed by prephenate dehydrogenase: L0P85_11720.
Step 3: 3-(4-Hydroxyphenyl)pyruvate <=> L-Tyrosine. L-Tyrosine + 2-Oxoglutarate <=> 3-(4-Hydroxyphenyl)pyruvate + L-Glutamate (R00734, EC 2.6.1.1, 2.6.1.57, 2.6.1.9). Catalysed by aspartate aminotransferase: L0P85_05260, L0P85_12375, L0P85_17930; histidinol-phosphate aminotransferase: hisC; aromatic-amino-acid transaminase: L0P85_16150.

UDP-Glc biosynthesis, Glc => UDP-Glc (module M00549, complete in this genome):
Step 1: alpha-D-Glucose <=> alpha-D-Glucose 6-phosphate. ATP + alpha-D-Glucose <=> ADP + alpha-D-Glucose 6-phosphate (R01786, EC 2.7.1.2). Catalysed by glucokinase: L0P85_02790.
Step 2: alpha-D-Glucose 6-phosphate <=> D-Glucose 1-phosphate. D-Glucose 1-phosphate <=> alpha-D-Glucose 6-phosphate (R00959, EC 5.4.2.2). Catalysed by phosphoglucomutase: L0P85_07490.
Step 3: D-Glucose 1-phosphate <=> UDP-glucose. Reaction R00289 (galU), as in step 1 of module M00854.

Cysteine biosynthesis, serine => cysteine (module M00021, complete in this genome):
Step 1: L-Serine <=> O-Acetyl-L-serine. L-Serine + Acetyl-CoA <=> O-Acetyl-L-serine + CoA (R00586, EC 2.3.1.30). Catalysed by serine O-acetyltransferase: cysE (L0P85_07830).
Step 2: O-Acetyl-L-serine + Hydrogen sulfide <=> L-Cysteine. O-Acetyl-L-serine + Hydrogen sulfide <=> L-Cysteine + Acetate (R00897, EC 2.5.1.47). Catalysed by cysteine synthase: cysK (L0P85_07825).

Phosphate acetyltransferase-acetate kinase pathway, acetyl-CoA => acetate (module M00579, complete in this genome):
Step 1: Acetyl-CoA <=> Acetyl phosphate. Acetyl-CoA + Orthophosphate <=> CoA + Acetyl phosphate (R00230, EC 2.3.1.8). Catalysed by putative phosphotransacetylase: L0P85_04390.
Step 2: Acetyl phosphate <=> Acetate. ATP + Acetate <=> ADP + Acetyl phosphate (R00315, EC 2.7.2.1). Catalysed by acetate kinase: L0P85_13240.

UDP-ManNAcA biosynthesis, UDP-GlcNAc => UDP-ManNAcA (module M01014, complete in this genome):
Step 1: UDP-N-acetyl-alpha-D-glucosamine <=> UDP-N-acetyl-D-mannosamine (R00420, EC 5.1.3.14). Catalysed by UDP-N-acetylglucosamine 2-epimerase (non-hydrolysing): wecB (L0P85_02025), wecB (L0P85_03660), wecB (L0P85_03925).
Step 2: UDP-N-acetyl-D-mannosamine <=> UDP-N-acetyl-D-mannosaminouronate. UDP-N-acetyl-D-mannosamine + 2 NAD+ + H2O <=> UDP-N-acetyl-D-mannosaminouronate + 2 NADH + 2 H+ (R03317, EC 1.1.1.336). Catalysed by UDP-N-acetyl-D-mannosaminuronic acid dehydrogenase: L0P85_03930, L0P85_15630.

Cobalamin biosynthesis, anaerobic, uroporphyrinogen III => sirohydrochlorin => cobyrinate a,c-diamide (module M00924, partly present):
Step 1: Uroporphyrinogen III <=> Precorrin 2. 2 S-Adenosyl-L-methionine + Uroporphyrinogen III <=> 2 S-Adenosyl-L-homocysteine + Precorrin 2 (R03194, EC 2.1.1.107). Catalysed by uroporphyrinogen III methyltransferase / synthase: cobA (L0P85_02435).
Step 2: Precorrin 2 <=> Sirohydrochlorin. Precorrin 2 + NAD+ <=> Sirohydrochlorin + NADH + H+ (R03947, EC 1.3.1.76). Catalysed by precorrin-2 dehydrogenase: L0P85_02450.
Step 3: Sirohydrochlorin <=> Cobalt-sirohydrochlorin. Sirohydrochlorin + Cobalt ion <=> Cobalt-sirohydrochlorin + 2 H+ (R05807, EC 4.99.1.3). Catalysed by sirohydrochlorin cobaltochelatase: L0P85_02420.
Step 4: Cobalt-sirohydrochlorin <=> Cobalt-factor III. Reaction R05808.
